One subsystem of 397 (emmaatlls/git_repository_emma), a genome-scale metabolic model of an organism or community that the file does not name: 11 reactions and 6 genes.
The model file names no subsystems; reactions are grouped by the subsystem or pathway that their identifiers have in BiGG, VMH, KEGG or MetaCyc, so a group may be only a fragment of its pathway.

1. TNT nitroreductase 4 Hydroxylamino 2 6 dinitrotoluene
   H+ + 2 NADPH + 2 4 6 Trinitrotoluene => 4 Hydroxylamino 2 6 dinitrotoluene + H2O + 2 NADP+  (cytosol)
   Genes: NHOLFE_03364 or NHOLFE_05632 or NHOLFE_05869

2. 2 4 6 dinitrotoluene meisenheimer dihydrideTNT derived hydroxylamines condensation
   4 Hydroxylamino 2 6 dinitrotoluene + 2 4 6 trinitrotoluene Meisenheimer dihydride complex => N N bis 3 5 dinitrotolyl amine + H2O + Nitrite  (cytosol)
   Genes: none (spontaneous)

3. N N bis 3 5 dinitrotolyl  amine extrusion pump
   N N bis 3 5 dinitrotolyl amine [cytosol] + H+ [periplasm] => N N bis 3 5 dinitrotolyl amine [extracellular space] + H+ [cytosol]
   Genes: NHOLFE_03674 and NHOLFE_03675 and NHOLFE_03676

4. TNT nitroreductase 4 Hydroxylamino 2 6 dinitrotoluene
   H+ + 2 NADH + 2 4 6 Trinitrotoluene => 4 Hydroxylamino 2 6 dinitrotoluene + H2O + 2 NAD+  (cytosol)
   Genes: NHOLFE_03364

5. TNT nitroreductase 2 Hydroxylamino 4 6 dinitrotoluene
   H+ + 2 NADPH + 2 4 6 Trinitrotoluene => 2 Hydroxylamino 4 6 dinitrotoluene + H2O + 2 NADP+  (cytosol)
   Genes: NHOLFE_03364 or NHOLFE_05632 or NHOLFE_05869

6. 2 4 6 dinitrotoluene meisenheimer dihydrideTNT derived hydroxylamines condensation
   2 Hydroxylamino 4 6 dinitrotoluene + 2 4 6 trinitrotoluene Meisenheimer dihydride complex => N 2 methyl 3 5 dinitrophenyl 4 methyl 3 5 dinitroaniline + H2O + Nitrite  (cytosol)
   Genes: none (spontaneous)

7. N  2 methyl 3 5 dinitrophenyl  4 methyl 3 5 dinitroaniline extrusion pump
   N 2 methyl 3 5 dinitrophenyl 4 methyl 3 5 dinitroaniline [cytosol] + H+ [periplasm] => N 2 methyl 3 5 dinitrophenyl 4 methyl 3 5 dinitroaniline [extracellular space] + H+ [cytosol]
   Genes: NHOLFE_03674 and NHOLFE_03675 and NHOLFE_03676

8. TNT nitroreductase 2 Hydroxylamino 4 6 dinitrotoluene
   H+ + 2 NADH + 2 4 6 Trinitrotoluene => 2 Hydroxylamino 4 6 dinitrotoluene + H2O + 2 NAD+  (cytosol)
   Genes: NHOLFE_03364

9. TNT nitroreductase Meisenheimer monohydride complex forming
   H+ + NADPH + 2 2 4 6 Trinitrotoluene => NADP+ + 2 2 4 6 Trinitrotoluene Meisenheimer monohydride complex  (cytosol)
   Genes: NHOLFE_05632

10. TNT nitroreductase Meisenheimer dihydride complex forming
   H+ + NADPH + 2 2 4 6 Trinitrotoluene Meisenheimer monohydride complex => NADP+ + 2 2 4 6 trinitrotoluene Meisenheimer dihydride complex  (cytosol)
   Genes: NHOLFE_05632

11. 2 4 6 trinitrotoluene extrusion pump
   H+ [periplasm] + 2 4 6 Trinitrotoluene [cytosol] => H+ [cytosol] + 2 4 6 Trinitrotoluene [extracellular space]
   Genes: NHOLFE_03674 and NHOLFE_03675 and NHOLFE_03676

Subsystem: Xenobiotic tolerance